# Cardiolipin Biosynthesis CL(20:3(11Z,14Z,17Z)/20:5(5Z,8Z,11Z,14Z,17Z)/16:0/18:2(9Z,12Z)) (SMP0337616)

Organism: Mus musculus
Category: Metabolite Pathway / Metabolic

## Summary
Cardiolipin (CL) is an important component of the inner mitochondrial membrane where it constitutes about 20% of the total lipid composition. It is essential for the optimal function of numerous enzymes that are involved in mitochondrial energy metabolism (Wikipedia). Cardiolipin biosynthesis occurs mainly in the mitochondria, but there also exists an alternative synthesis route for CDP-diacylglycerol that takes place in the endoplasmic reticulum. This second route may supplement this pathway. All membrane-localized enzymes are coloured dark green in the image. First, dihydroxyacetone phosphate (or glycerone phosphate) from glycolysis is used by the cytosolic enzyme glycerol-3-phosphate dehydrogenase [NAD(+)] to synthesize sn-glycerol 3-phosphate. Second, the mitochondrial outer membrane enzyme glycerol-3-phosphate acyltransferase esterifies an acyl-group to the sn-1 position of sn-glycerol 3-phosphate to form 1-acyl-sn-glycerol 3-phosphate (lysophosphatidic acid or LPA). Third, the enzyme 1-acyl-sn-glycerol-3-phosphate acyltransferase converts LPA into phosphatidic acid (PA or 1,2-diacyl-sn-glycerol 3-phosphate) by esterifying an acyl-group to the sn-2 position of the glycerol backbone. PA is then transferred to the inner mitochondrial membrane to continue cardiolipin synthesis. Fourth, magnesium-dependent phosphatidate cytidylyltransferase catalyzes the conversion of PA into CDP-diacylglycerol. Fifth, CDP-diacylglycerol--glycerol-3-phosphate 3-phosphatidyltransferase synthesizes phosphatidylglycerophosphate (PGP). Sixth, phosphatidylglycerophosphatase and protein-tyrosine phosphatase dephosphorylates PGP to form phosphatidylglycerol (PG). Last, cardiolipin synthase catalyzes the synthesis of cardiolipin by transferring a phosphatidyl group from a second CDP-diacylglycerol to PG. It requires a divalent metal cation cofactor.

## References
PMID 3027100, PMID 3755721, PMID 3015943, PMID 1721057, PMID 16682971, PMID 16141072